A KEGG organism pathway
Organism: Mycoplasmoides gallisepticum NY01_2001.047-5-1P (Prokaryotes > Bacteria > Mycoplasmatota > Mycoplasmoides)
Projected from a reference pathway through KEGG orthologs, so not all of it need apply to this organism.

## Genes
  dnaK (HFMG01NYA_4185): molecular chaperone DnaK [K04043]
  groEL (HFMG01NYA_3639): chaperonin GroEL [K04077; EC 5.6.1.7]
  trnM (HFMG01NYA_trna09): tRNA-Met [K14230]
  trnM (HFMG01NYA_trna10): tRNA-Met [K14230]
  trnM (HFMG01NYA_trna12): tRNA-Met [K14230]

Name of this pathway: Integrated stress response (ISR) signaling pathway - Mycoplasmoides gallisepticum NY01_2001.047-5-1P
KEGG pathway mgt04156
Class: Cellular Processes > Cell growth and death
